Organism: Mus musculus
Category: Metabolite Pathway / Metabolic
Propagated by homology from SMP0037946

Summary
A triglyceride (TG, triacylglycerol, TAG, or triacylglyceride) is an ester derived from glycerol and three fatty acids. Triglycerides are the main constituents of body fat in humans and other animals, as well as vegetable fat. They are also present in the blood to enable the bidirectional transference of adipose fat and blood glucose from the liver, and are a major component of human skin oils (Wikipedia). De novo biosynthesis of triglycerides is also known as the phosphatidic acid pathway, and it is mainly associated with the liver and adipose tissue. All membrane-localized enzymes are coloured dark green in the image. First, dihydroxyacetone phosphate (or glycerone phosphate) from glycolysis is used by the cytosolic enzyme glycerol-3-phosphate dehydrogenase [NAD(+)] to synthesize sn-glycerol 3-phosphate. Second, the mitochondrial outer membrane enzyme glycerol-3-phosphate acyltransferase esterifies an acyl-group to the sn-1 position of sn-glycerol 3-phosphate to form 1-acyl-sn-glycerol 3-phosphate (lysophosphatidic acid or LPA). The next three steps are localized to the endoplasmic reticulum membrane. The enzyme 1-acyl-sn-glycerol-3-phosphate acyltransferase converts LPA into phosphatidic acid (1,2-diacyl-sn-glycerol 3-phosphate) by esterifying an acyl-group to the sn-2 position of the glycerol backbone. Next, magnesium-dependent phosphatidate phosphatase catalyzes the conversion of phosphatidic acid into diacylglycerol. Last, the enzyme diacylglycerol O-acyltransferase synthesizes triacylglycerol from diacylglycerol and a fatty acyl-CoA.

Proteins
Diacylglycerol O-acyltransferase 1 (Dgat1, Q9Z2A7); Glycerol-3-phosphate acyltransferase 1, mitochondrial (Gpam, Q61586); Phosphatidate phosphatase LPIN1 (Lpin1, Q91ZP3); 1-acyl-sn-glycerol-3-phosphate acyltransferase beta (Agpat2, Q8K3K7); Glycerol-3-phosphate dehydrogenase [NAD(+)], cytoplasmic (Gpd1, P13707)

Metabolites
Anteisoheneicosanoyl-CoA; Coenzyme A; DG(a-21:0/13:0/0:0); Dihydroxyacetone phosphate; Glycerol 3-phosphate; Hydrogen Ion; Isooctadecanoyl-CoA; LPA(a-21:0/0:0); NAD; NADH; PA(a-21:0/13:0); Phosphate; TG(a-21:0/13:0/i-18:0); Tridecanoyl-CoA; Water

Reactions and transport
1. NADH + Dihydroxyacetone phosphate + Hydrogen Ion => NAD + Glycerol 3-phosphate; catalysed by Glycerol-3-phosphate dehydrogenase [NAD(+)], cytoplasmic (Gpd1)
2. Anteisoheneicosanoyl-CoA + Glycerol 3-phosphate => Coenzyme A + LPA(a-21:0/0:0); catalysed by Glycerol-3-phosphate acyltransferase 1, mitochondrial (Gpam)
3. Transport: LPA(a-21:0/0:0) [Mitochondrial Outer Membrane] => LPA(a-21:0/0:0) [Endoplasmic Reticulum Membrane]
4. Tridecanoyl-CoA + LPA(a-21:0/0:0) => Coenzyme A + PA(a-21:0/13:0); catalysed by 1-acyl-sn-glycerol-3-phosphate acyltransferase beta (Agpat2)
5. PA(a-21:0/13:0) + Water => DG(a-21:0/13:0/0:0) + Phosphate; catalysed by Phosphatidate phosphatase LPIN1 (Lpin1)
6. DG(a-21:0/13:0/0:0) + Isooctadecanoyl-CoA => Coenzyme A + TG(a-21:0/13:0/i-18:0); catalysed by Diacylglycerol O-acyltransferase 1 (Dgat1)

Linked pathways
Glycolysis via Dihydroxyacetone phosphate

References
PMID 8944226, PMID 3027100, PMID 3755721, PMID 3015943, PMID 11792863, PMID 11138012, PMID 16141072

Pathway: De Novo Triacylglycerol Biosynthesis TG(a-21:0/13:0/i-18:0) (SMP0103094, PW104134)